A KEGG organism pathway
Organism: Synechocystis sp. PCC 6803 GT-S (Prokaryotes > Bacteria > Cyanobacteriota > Synechocystis)
Genes are placed on KEGG's reference pathway by orthology. The organism may not use every step.

[Reactions]
* 1-Hydroxymethylnaphthalene => 1-Naphthaldehyde. 1-Hydroxymethylnaphthalene + NAD+ <=> 1-Naphthaldehyde + NADH + H+ (R06917, EC 1.1.1.1). Catalysed by S-(hydroxymethyl)glutathione dehydrogenase / alcohol dehydrogenase: sll0990 (SYNGTS_0589).
* (2-Naphthyl)methanol => 2-Naphthaldehyde. (2-Naphthyl)methanol + NAD+ <=> 2-Naphthaldehyde + NADH + H+ (R06927, EC 1.1.1.1). Catalysed by S-(hydroxymethyl)glutathione dehydrogenase / alcohol dehydrogenase: sll0990.

[Compounds on the reference map, across all species]
Catechol; Succinyl-CoA; 2,5-Dihydroxybenzoate; Salicylate; Naphthalene; (2-Naphthyl)methanol; 2,3-Dihydroxytoluene; Naphthalene-1,2-diol; 1-Hydroxy-2-naphthoate; cis-1,2-Dihydronaphthalene-1,2-diol; Salicylaldehyde; trans-o-Hydroxybenzylidenepyruvate; 2-Hydroxychromene-2-carboxylate; 4-Methylcatechol; 1-Methylnaphthalene; cis-1,2-Dihydroxy-1,2-dihydro-8-methylnaphthalene; 1,2-Dihydroxy-8-methylnaphthalene; 2-Hydroxy-8-methylchromene-2-carboxylate; 2-Hydroxy-3-methylbenzalpyruvate; 3-Methylsalicylaldehyde; 3-Methylsalicylate; 1-Hydroxymethylnaphthalene; 1-Naphthaldehyde; 1-Naphthoic acid; cis-1,2-Dihydroxy-1,2-dihydro-8-carboxynaphthalene; 1,2-Dihydroxy-8-carboxynaphthalene; 2-Carboxy-2-hydroxy-8-carboxychromene; 2-Hydroxy-3-carboxybenzalpyruvate; 3-Formylsalicylic acid; 2-Hydroxyisophthalic acid; 2-Methylnaphthalene; 2-Naphthaldehyde; 4-Formylsalicylic acid; 2-Naphthoic acid; cis-1,2-Dihydroxy-1,2-dihydro-7-methylnaphthalene; 4-Methylsalicylate; cis-1,2-Dihydroxy-1,2-dihydro-7-hydroxymethylnaphthalene; 1,2-Dihydroxy-7-hydroxymethylnaphthalene; 2-Hydroxy-7-hydroxymethylchromene-2-carboxylate; 2-Hydroxy-4-hydroxymethylbenzalpyruvate; 4-Hydroxymethylsalicylaldehyde; 4-Hydroxymethylsalicylate; 4-Hydroxymethylcatechol; 5,6,7,8-Tetrahydro-2-naphthoic acid; cis-2-Carboxycyclohexyl-acetic acid; Decahydro-2-naphthoic acid; Tetralin; 2-Naphtylmethylsuccinic acid; Naphthyl-2-methyl-succinyl-CoA; Naphthyl-2-methylene-succinyl-CoA; Naphthyl-2-hydroxymethyl-succinyl CoA; Naphthyl-2-oxomethyl-succinyl-CoA; 2-Naphthoyl-CoA; 1,6-Naphthalenedisulfonic acid; 2,6-Naphthalenedisulfonic acid; 1,2-Dihydroxynaphthalene-6-sulfonate; (Z)-4-(2-Hydroxy-5-sulfonatophenyl)-2-oxo-3-butenoate; 5-Sulfosalicylate; 1-Naphthalenesulfonic acid; 2-Naphthalenesulfonic acid

The pathway described above: Naphthalene degradation - Synechocystis sp. PCC 6803 GT-S
KEGG pathway syy00626
Class: Metabolism > Xenobiotics biodegradation and metabolism

[Related pathways]
* Tyrosine metabolism
